GCF_003459885.1 (pascalaldo/bigg_models_data): Nicotinate and nicotinamide metabolism
Organism: an organism or community that the file does not name
3 reactions and 2 genes.
The model file names no subsystems; reactions are grouped by the subsystem or pathway that their identifiers have in BiGG, VMH, KEGG or MetaCyc, so a group may be only a fragment of its pathway.

- L-Aspartate + NAD+ => 2 H+ + Iminoaspartate + NADH in the cytosol. L-aspartate oxidase (EC 1.4.1.21), encoded by CLOINNGCF_003459885_11510.
- L-Aspartate + NADP+ => 2 H+ + Iminoaspartate + NADPH in the cytosol. L-aspartate oxidase (EC 1.4.1.21), encoded by CLOINNGCF_003459885_11510.
- H+ + Nicotinate + 5-Phospho-alpha-D-ribose 1-diphosphate <=> Nicotinate D-ribonucleotide + Diphosphate in the cytosol. NAPRTase (rev) (EC 2.4.2.11), encoded by CLOINNGCF_003459885_23050.

Genes: CLOINNGCF_003459885_11510, CLOINNGCF_003459885_23050